Transport, Outer Membrane Porin in an organism or community that the file does not name
Subsystem of bin_101 (msysbio/microbetag), a genome-scale metabolic model of an organism or community that the file does not name. It holds 49 reactions and 3 genes.
The model file names no subsystems; reactions are grouped by the subsystem or pathway that their identifiers have in BiGG, VMH, KEGG or MetaCyc, so a group may be only a fragment of its pathway.

1. CO2 transport via diffusion (extracellular to periplasm)
   CO2 [extracellular space] <-> CO2 [periplasm]
   Genes: none (spontaneous)

2. H2O transport via diffusion (extracellular to periplasm)
   H2O [extracellular space] <-> H2O [periplasm]
   Genes: none (spontaneous)

3. Hydrogen transport via diffusion (extracellular to periplasm)
   Hydrogen [extracellular space] <-> Hydrogen [periplasm]
   Genes: c_000000005333_10 and c_000000005333_11 and c_000000005333_12

4. Methanol transport via diffusion (extracellular to periplasm)
   Methanol [extracellular space] <-> Methanol [periplasm]
   Genes: none (spontaneous)

5. Ammonia transport via diffusion (extracellular to periplasm)
   Ammonium [extracellular space] <-> Ammonium [periplasm]
   Genes: none (spontaneous)

6. Oxygen transport via diffusion (extracellular to periplasm)
   O2 [extracellular space] <-> O2 [periplasm]
   Genes: none (spontaneous)

Boundary reactions, extracellular space, both ways: Meso-2,6-Diaminoheptanedioate; Acetate; Agmatine; N-Acetyl-D-glucosamine(anhydrous)N-Acetylmuramic acid; L-Arginine; L-Aspartate; Calcium; Cadmium; Cys Gly; Chloramphenicol; Co2+; Decanoate (n-C10:0); Iron (Fe3+); D-Gluconate; D-Glucose; L-Glutamate; Glycine betaine; Glycolate; Reduced glutathione; Hydrogen sulfide; L-Histidine; Hexanoate (n-C6:0); L-Isoleucine; Potassium; L-alanine-L-glutamate; L-Lysine; L-Methionine; Magnesium; Nitrous oxide; Nitrate; Octanoate (n-C8:0); (R)-Pantothenate; L-Proline; Raffinose; D-Ribose; Selenate; Sulfate; Sucrose; Tetrathionate; Thiamin; L-Threonine; L-Valine; D-Xylose.